Reactions with no subsystem in Homo sapiens (part 108 of 108)
Subsystem of ecHuman-integrated (HanhanXioyoge/ECOMAP), a genome-scale metabolic model of Homo sapiens. It holds 26638 reactions and 2328 genes.

26067. usage_prot_Q9Y5P6
   prot_pool => prot_Q9Y5P6  (cytosol)

26068. usage_prot_O43704
   prot_pool => prot_O43704  (cytosol)

26069. usage_prot_Q9NZJ9
   prot_pool => prot_Q9NZJ9  (cytosol)

26070. usage_prot_P11498
   prot_pool => prot_P11498  (cytosol)

26071. usage_prot_P0DTE4
   prot_pool => prot_P0DTE4  (cytosol)

26072. usage_prot_Q9HAN9
   prot_pool => prot_Q9HAN9  (cytosol)

26073. usage_prot_Q8WW27
   prot_pool => prot_Q8WW27  (cytosol)

26074. usage_prot_P41440
   prot_pool => prot_P41440  (cytosol)

26075. usage_prot_P07919
   prot_pool => prot_P07919  (cytosol)

26076. usage_prot_P09543
   prot_pool => prot_P09543  (cytosol)

26077. usage_prot_Q8NA82
   prot_pool => prot_Q8NA82  (cytosol)

26078. usage_prot_Q8TCT1
   prot_pool => prot_Q8TCT1  (cytosol)

26079. usage_prot_Q96IX5
   prot_pool => prot_Q96IX5  (cytosol)

26080. usage_prot_Q86UD3
   prot_pool => prot_Q86UD3  (cytosol)

26081. usage_prot_Q9UBX1
   prot_pool => prot_Q9UBX1  (cytosol)

26082. usage_prot_Q16772
   prot_pool => prot_Q16772  (cytosol)

26083. usage_prot_Q6UX98
   prot_pool => prot_Q6UX98  (cytosol)

26084. usage_prot_Q5H8A4
   prot_pool => prot_Q5H8A4  (cytosol)

26085. usage_prot_O43306
   prot_pool => prot_O43306  (cytosol)

26086. usage_prot_Q695T7
   prot_pool => prot_Q695T7  (cytosol)

26087. usage_prot_P16615
   prot_pool => prot_P16615  (cytosol)

26088. usage_prot_P59095
   prot_pool => prot_P59095  (cytosol)

26089. usage_prot_Q49A17
   prot_pool => prot_Q49A17  (cytosol)

26090. usage_prot_Q7LBE3
   prot_pool => prot_Q7LBE3  (cytosol)

26091. usage_prot_Q16880
   prot_pool => prot_Q16880  (cytosol)

26092. usage_prot_Q92959
   prot_pool => prot_Q92959  (cytosol)

26093. usage_prot_O43505
   prot_pool => prot_O43505  (cytosol)

26094. usage_prot_P0DTE7
   prot_pool => prot_P0DTE7  (cytosol)

26095. usage_prot_Q86Y39
   prot_pool => prot_Q86Y39  (cytosol)

26096. usage_prot_Q9BVG9
   prot_pool => prot_Q9BVG9  (cytosol)

26097. usage_prot_P19526
   prot_pool => prot_P19526  (cytosol)

26098. usage_prot_P35218
   prot_pool => prot_P35218  (cytosol)

26099. usage_prot_O15245
   prot_pool => prot_O15245  (cytosol)

26100. usage_prot_Q9Y4C5
   prot_pool => prot_Q9Y4C5  (cytosol)

26101. usage_prot_Q8IZN3
   prot_pool => prot_Q8IZN3  (cytosol)

26102. usage_prot_O00762
   prot_pool => prot_O00762  (cytosol)

26103. usage_prot_Q6ZS86
   prot_pool => prot_Q6ZS86  (cytosol)

26104. usage_prot_P16442
   prot_pool => prot_P16442  (cytosol)

26105. usage_prot_P05165
   prot_pool => prot_P05165  (cytosol)

26106. usage_prot_Q96A11
   prot_pool => prot_Q96A11  (cytosol)

26107. usage_prot_O43916
   prot_pool => prot_O43916  (cytosol)

26108. usage_prot_Q9UPQ8
   prot_pool => prot_Q9UPQ8  (cytosol)

26109. usage_prot_Q8IUZ5
   prot_pool => prot_Q8IUZ5  (cytosol)

26110. usage_prot_P06858
   prot_pool => prot_P06858  (cytosol)

26111. usage_prot_Q9HCU8
   prot_pool => prot_Q9HCU8  (cytosol)

26112. usage_prot_Q9UBD9
   prot_pool => prot_Q9UBD9  (cytosol)

26113. usage_prot_P16233
   prot_pool => prot_P16233  (cytosol)

26114. usage_prot_A6NK58
   prot_pool => prot_A6NK58  (cytosol)

26115. usage_prot_Q5I7T1
   prot_pool => prot_Q5I7T1  (cytosol)

26116. usage_prot_P15407
   prot_pool => prot_P15407  (cytosol)

26117. usage_prot_Q67FW5
   prot_pool => prot_Q67FW5  (cytosol)

26118. usage_prot_Q9UJ68
   prot_pool => prot_Q9UJ68  (cytosol)

26119. usage_prot_Q8N7E2
   prot_pool => prot_Q8N7E2  (cytosol)

26120. usage_prot_Q8IVQ6
   prot_pool => prot_Q8IVQ6  (cytosol)

26121. usage_prot_Q9C0C9
   prot_pool => prot_Q9C0C9  (cytosol)

26122. usage_prot_Q96L58
   prot_pool => prot_Q96L58  (cytosol)

26123. usage_prot_Q92551
   prot_pool => prot_Q92551  (cytosol)

26124. usage_prot_P18283
   prot_pool => prot_P18283  (cytosol)

26125. usage_prot_Q9NYA1
   prot_pool => prot_Q9NYA1  (cytosol)

26126. usage_prot_P10176
   prot_pool => prot_P10176  (cytosol)

26127. usage_prot_Q9C0J1
   prot_pool => prot_Q9C0J1  (cytosol)

26128. usage_prot_P80365
   prot_pool => prot_P80365  (cytosol)

26129. usage_prot_Q9H4A4
   prot_pool => prot_Q9H4A4  (cytosol)

26130. usage_prot_Q643R3
   prot_pool => prot_Q643R3  (cytosol)

26131. usage_prot_Q9UIG8
   prot_pool => prot_Q9UIG8  (cytosol)

26132. usage_prot_P53816
   prot_pool => prot_P53816  (cytosol)

26133. usage_prot_Q9BYG0
   prot_pool => prot_Q9BYG0  (cytosol)

26134. usage_prot_Q8N8N0
   prot_pool => prot_Q8N8N0  (cytosol)

26135. usage_prot_Q4G176
   prot_pool => prot_Q4G176  (cytosol)

26136. usage_prot_P04818
   prot_pool => prot_P04818  (cytosol)

26137. usage_prot_Q10981
   prot_pool => prot_Q10981  (cytosol)

26138. usage_prot_Q9P109
   prot_pool => prot_Q9P109  (cytosol)

26139. usage_prot_P34896
   prot_pool => prot_P34896  (cytosol)

26140. usage_prot_P42898
   prot_pool => prot_P42898  (cytosol)

26141. usage_prot_Q8IUH4
   prot_pool => prot_Q8IUH4  (cytosol)

26142. usage_prot_Q5QJU3
   prot_pool => prot_Q5QJU3  (cytosol)

26143. usage_prot_Q07864
   prot_pool => prot_Q07864  (cytosol)

26144. usage_prot_Q8N966
   prot_pool => prot_Q8N966  (cytosol)

26145. usage_prot_P37837
   prot_pool => prot_P37837  (cytosol)

26146. usage_prot_Q7Z7M8
   prot_pool => prot_Q7Z7M8  (cytosol)

26147. usage_prot_Q9Y606
   prot_pool => prot_Q9Y606  (cytosol)

26148. usage_prot_Q9UKM7
   prot_pool => prot_Q9UKM7  (cytosol)

26149. usage_prot_Q5VVX9
   prot_pool => prot_Q5VVX9  (cytosol)

26150. usage_prot_Q8N9L9
   prot_pool => prot_Q8N9L9  (cytosol)

26151. usage_prot_Q9H936
   prot_pool => prot_Q9H936  (cytosol)

26152. usage_prot_P04062
   prot_pool => prot_P04062  (cytosol)

26153. usage_prot_Q9H845
   prot_pool => prot_Q9H845  (cytosol)

26154. usage_prot_Q96AD5
   prot_pool => prot_Q96AD5  (cytosol)

26155. usage_prot_Q96T53
   prot_pool => prot_Q96T53  (cytosol)

26156. usage_prot_P62875
   prot_pool => prot_P62875  (cytosol)

26157. usage_prot_P61088
   prot_pool => prot_P61088  (cytosol)

26158. usage_prot_P12268
   prot_pool => prot_P12268  (cytosol)

26159. usage_prot_P19404
   prot_pool => prot_P19404  (cytosol)

26160. usage_prot_Q8NCW6
   prot_pool => prot_Q8NCW6  (cytosol)

26161. usage_prot_P23378
   prot_pool => prot_P23378  (cytosol)

26162. usage_prot_O43772
   prot_pool => prot_O43772  (cytosol)

26163. usage_prot_Q53GL7
   prot_pool => prot_Q53GL7  (cytosol)

26164. usage_prot_Q86XF0
   prot_pool => prot_Q86XF0  (cytosol)

26165. usage_prot_P20674
   prot_pool => prot_P20674  (cytosol)

26166. usage_prot_Q9UBL6
   prot_pool => prot_Q9UBL6  (cytosol)

26167. usage_prot_P34949
   prot_pool => prot_P34949  (cytosol)

26168. usage_prot_O14841
   prot_pool => prot_O14841  (cytosol)

26169. usage_prot_O15067
   prot_pool => prot_O15067  (cytosol)

26170. usage_prot_Q5T013
   prot_pool => prot_Q5T013  (cytosol)

26171. usage_prot_P49411
   prot_pool => prot_P49411  (cytosol)

26172. usage_prot_Q9P2X0
   prot_pool => prot_Q9P2X0  (cytosol)

26173. usage_prot_P08574
   prot_pool => prot_P08574  (cytosol)

26174. usage_prot_Q9Y285
   prot_pool => prot_Q9Y285  (cytosol)

26175. usage_prot_P19099
   prot_pool => prot_P19099  (cytosol)

26176. usage_prot_Q9BYJ1
   prot_pool => prot_Q9BYJ1  (cytosol)

26177. usage_prot_P04066
   prot_pool => prot_P04066  (cytosol)

26178. usage_prot_Q13064
   prot_pool => prot_Q13064  (cytosol)

26179. usage_prot_O75342
   prot_pool => prot_O75342  (cytosol)

26180. usage_prot_Q8NDX2
   prot_pool => prot_Q8NDX2  (cytosol)

26181. usage_prot_O15296
   prot_pool => prot_O15296  (cytosol)

26182. usage_prot_Q8N2A8
   prot_pool => prot_Q8N2A8  (cytosol)

26183. usage_prot_Q9P0Z9
   prot_pool => prot_Q9P0Z9  (cytosol)

26184. usage_prot_Q9Y2A9
   prot_pool => prot_Q9Y2A9  (cytosol)

26185. usage_prot_Q99611
   prot_pool => prot_Q99611  (cytosol)

26186. usage_prot_Q9H773
   prot_pool => prot_Q9H773  (cytosol)

26187. usage_prot_Q8N4Q0
   prot_pool => prot_Q8N4Q0  (cytosol)

26188. usage_prot_P07101
   prot_pool => prot_P07101  (cytosol)

26189. usage_prot_Q6P587
   prot_pool => prot_Q6P587  (cytosol)

26190. usage_prot_P00734
   prot_pool => prot_P00734  (cytosol)

26191. usage_prot_Q8NHG8
   prot_pool => prot_Q8NHG8  (cytosol)

26192. usage_prot_Q6AI14
   prot_pool => prot_Q6AI14  (cytosol)

26193. usage_prot_Q5VTU8
   prot_pool => prot_Q5VTU8  (cytosol)

26194. usage_prot_Q9UNU6
   prot_pool => prot_Q9UNU6  (cytosol)

26195. usage_prot_Q8N6D2
   prot_pool => prot_Q8N6D2  (cytosol)

26196. usage_prot_Q11130
   prot_pool => prot_Q11130  (cytosol)

26197. usage_prot_Q86VL8
   prot_pool => prot_Q86VL8  (cytosol)

26198. usage_prot_Q8NET6
   prot_pool => prot_Q8NET6  (cytosol)

26199. usage_prot_Q6YBV0
   prot_pool => prot_Q6YBV0  (cytosol)

26200. usage_prot_Q5W0Z9
   prot_pool => prot_Q5W0Z9  (cytosol)

26201. usage_prot_Q15181
   prot_pool => prot_Q15181  (cytosol)

26202. usage_prot_P15559
   prot_pool => prot_P15559  (cytosol)

26203. usage_prot_Q86WA9
   prot_pool => prot_Q86WA9  (cytosol)

26204. usage_prot_Q9H9B1
   prot_pool => prot_Q9H9B1  (cytosol)

26205. usage_prot_Q8NG27
   prot_pool => prot_Q8NG27  (cytosol)

26206. usage_prot_Q96HY7
   prot_pool => prot_Q96HY7  (cytosol)

26207. usage_prot_P24928
   prot_pool => prot_P24928  (cytosol)

26208. usage_prot_P51688
   prot_pool => prot_P51688  (cytosol)

26209. usage_prot_Q9BYW2
   prot_pool => prot_Q9BYW2  (cytosol)

26210. usage_prot_Q674R7
   prot_pool => prot_Q674R7  (cytosol)

26211. usage_prot_O43255
   prot_pool => prot_O43255  (cytosol)

26212. usage_prot_Q8IVB4
   prot_pool => prot_Q8IVB4  (cytosol)

26213. usage_prot_Q96A29
   prot_pool => prot_Q96A29  (cytosol)

26214. usage_prot_Q9H4P4
   prot_pool => prot_Q9H4P4  (cytosol)

26215. usage_prot_Q8N4E7
   prot_pool => prot_Q8N4E7  (cytosol)

26216. usage_prot_Q96SZ5
   prot_pool => prot_Q96SZ5  (cytosol)

26217. usage_prot_Q7LFX5
   prot_pool => prot_Q7LFX5  (cytosol)

26218. usage_prot_Q9UBM8
   prot_pool => prot_Q9UBM8  (cytosol)

26219. usage_prot_P48735
   prot_pool => prot_P48735  (cytosol)

26220. usage_prot_Q6UWV6
   prot_pool => prot_Q6UWV6  (cytosol)

26221. usage_prot_P41226
   prot_pool => prot_P41226  (cytosol)

26222. usage_prot_Q16394
   prot_pool => prot_Q16394  (cytosol)

26223. usage_prot_P34897
   prot_pool => prot_P34897  (cytosol)

26224. usage_prot_Q6P9G0
   prot_pool => prot_Q6P9G0  (cytosol)

26225. usage_prot_Q96LR5
   prot_pool => prot_Q96LR5  (cytosol)

26226. usage_prot_Q76KP1
   prot_pool => prot_Q76KP1  (cytosol)

26227. usage_prot_P07098
   prot_pool => prot_P07098  (cytosol)

26228. usage_prot_Q9BV57
   prot_pool => prot_Q9BV57  (cytosol)

26229. usage_prot_Q9Y661
   prot_pool => prot_Q9Y661  (cytosol)

26230. usage_prot_Q9NQ66
   prot_pool => prot_Q9NQ66  (cytosol)

26231. usage_prot_P53804
   prot_pool => prot_P53804  (cytosol)

26232. usage_prot_Q7RTV2
   prot_pool => prot_Q7RTV2  (cytosol)

26233. usage_prot_Q9BV10
   prot_pool => prot_Q9BV10  (cytosol)

26234. usage_prot_Q9HCQ5
   prot_pool => prot_Q9HCQ5  (cytosol)

26235. usage_prot_P49448
   prot_pool => prot_P49448  (cytosol)

26236. usage_prot_Q9H1K4
   prot_pool => prot_Q9H1K4  (cytosol)

26237. usage_prot_P32322
   prot_pool => prot_P32322  (cytosol)

26238. usage_prot_P32418
   prot_pool => prot_P32418  (cytosol)

26239. usage_prot_Q9BQT8
   prot_pool => prot_Q9BQT8  (cytosol)

26240. usage_prot_P80404
   prot_pool => prot_P80404  (cytosol)

26241. usage_prot_Q9UBX3
   prot_pool => prot_Q9UBX3  (cytosol)

26242. usage_prot_Q63HM1
   prot_pool => prot_Q63HM1  (cytosol)

26243. usage_prot_Q9GZX3
   prot_pool => prot_Q9GZX3  (cytosol)

26244. usage_prot_A6NGE7
   prot_pool => prot_A6NGE7  (cytosol)

26245. usage_prot_Q9BQ50
   prot_pool => prot_Q9BQ50  (cytosol)

26246. usage_prot_Q6NUN0
   prot_pool => prot_Q6NUN0  (cytosol)

26247. usage_prot_O75438
   prot_pool => prot_O75438  (cytosol)

26248. usage_prot_A6NNE9
   prot_pool => prot_A6NNE9  (cytosol)

26249. usage_prot_Q53H54
   prot_pool => prot_Q53H54  (cytosol)

26250. usage_prot_Q16831
   prot_pool => prot_Q16831  (cytosol)

26251. usage_prot_Q08AH3
   prot_pool => prot_Q08AH3  (cytosol)

26252. usage_prot_Q6ZNF0
   prot_pool => prot_Q6ZNF0  (cytosol)

26253. usage_prot_Q9Y2C3
   prot_pool => prot_Q9Y2C3  (cytosol)

26254. usage_prot_O95848
   prot_pool => prot_O95848  (cytosol)

26255. usage_prot_A6NKP2
   prot_pool => prot_A6NKP2  (cytosol)

26256. usage_prot_Q9NQR1
   prot_pool => prot_Q9NQR1  (cytosol)

26257. usage_prot_Q8NDV1
   prot_pool => prot_Q8NDV1  (cytosol)

26258. usage_prot_Q9UDW1
   prot_pool => prot_Q9UDW1  (cytosol)

26259. usage_prot_Q96E66
   prot_pool => prot_Q96E66  (cytosol)

26260. usage_prot_Q969M7
   prot_pool => prot_Q969M7  (cytosol)

26261. usage_prot_A6NDG6
   prot_pool => prot_A6NDG6  (cytosol)

26262. usage_prot_Q6ZPD8
   prot_pool => prot_Q6ZPD8  (cytosol)

26263. usage_prot_Q86TX2
   prot_pool => prot_Q86TX2  (cytosol)

26264. usage_prot_P47895
   prot_pool => prot_P47895  (cytosol)

26265. usage_prot_Q8IYP9
   prot_pool => prot_Q8IYP9  (cytosol)

26266. usage_prot_Q9UPE1
   prot_pool => prot_Q9UPE1  (cytosol)

26267. usage_prot_O60733
   prot_pool => prot_O60733  (cytosol)

26268. usage_prot_Q9NNW7
   prot_pool => prot_Q9NNW7  (cytosol)

26269. usage_prot_Q07343
   prot_pool => prot_Q07343  (cytosol)

26270. usage_prot_Q9UI09
   prot_pool => prot_Q9UI09  (cytosol)

26271. usage_prot_P60604
   prot_pool => prot_P60604  (cytosol)

26272. usage_prot_Q86VE3
   prot_pool => prot_Q86VE3  (cytosol)

26273. usage_prot_Q8WUS8
   prot_pool => prot_Q8WUS8  (cytosol)

26274. usage_prot_Q9UMW8
   prot_pool => prot_Q9UMW8  (cytosol)

26275. usage_prot_P56556
   prot_pool => prot_P56556  (cytosol)

26276. usage_prot_O75907
   prot_pool => prot_O75907  (cytosol)

26277. usage_prot_Q96P26
   prot_pool => prot_Q96P26  (cytosol)

26278. usage_prot_Q8N1Q1
   prot_pool => prot_Q8N1Q1  (cytosol)

26279. usage_prot_Q9HC58
   prot_pool => prot_Q9HC58  (cytosol)

26280. usage_prot_Q8N142
   prot_pool => prot_Q8N142  (cytosol)

26281. usage_prot_Q15735
   prot_pool => prot_Q15735  (cytosol)

26282. usage_prot_Q6IS24
   prot_pool => prot_Q6IS24  (cytosol)

26283. usage_prot_Q9Y487
   prot_pool => prot_Q9Y487  (cytosol)

26284. usage_prot_O60260
   prot_pool => prot_O60260  (cytosol)

26285. usage_prot_Q8IZP7
   prot_pool => prot_Q8IZP7  (cytosol)

26286. usage_prot_Q9H7B4
   prot_pool => prot_Q9H7B4  (cytosol)

26287. usage_prot_P18545
   prot_pool => prot_P18545  (cytosol)

26288. usage_prot_P07237
   prot_pool => prot_P07237  (cytosol)

26289. usage_prot_P68036
   prot_pool => prot_P68036  (cytosol)

26290. usage_prot_Q9HAB3
   prot_pool => prot_Q9HAB3  (cytosol)

26291. usage_prot_P57054
   prot_pool => prot_P57054  (cytosol)

26292. usage_prot_Q99447
   prot_pool => prot_Q99447  (cytosol)

26293. usage_prot_Q8N9F0
   prot_pool => prot_Q8N9F0  (cytosol)

26294. usage_prot_P51572
   prot_pool => prot_P51572  (cytosol)

26295. usage_prot_Q8IYQ7
   prot_pool => prot_Q8IYQ7  (cytosol)

26296. usage_prot_P27449
   prot_pool => prot_P27449  (cytosol)

26297. usage_prot_Q9NVH6
   prot_pool => prot_Q9NVH6  (cytosol)

26298. usage_prot_Q15835
   prot_pool => prot_Q15835  (cytosol)

26299. usage_prot_P51164
   prot_pool => prot_P51164  (cytosol)

26300. usage_prot_Q9P0J0
   prot_pool => prot_Q9P0J0  (cytosol)

26301. usage_prot_Q6VVX0
   prot_pool => prot_Q6VVX0  (cytosol)

26302. usage_prot_O60331
   prot_pool => prot_O60331  (cytosol)

26303. usage_prot_P78329
   prot_pool => prot_P78329  (cytosol)

26304. usage_prot_Q9BUI4
   prot_pool => prot_Q9BUI4  (cytosol)

26305. usage_prot_Q9NZC7
   prot_pool => prot_Q9NZC7  (cytosol)

26306. usage_prot_Q86W10
   prot_pool => prot_Q86W10  (cytosol)

26307. usage_prot_P0DPB6
   prot_pool => prot_P0DPB6  (cytosol)

26308. usage_prot_Q8ND25
   prot_pool => prot_Q8ND25  (cytosol)

26309. usage_prot_Q86UW2
   prot_pool => prot_Q86UW2  (cytosol)

26310. usage_prot_Q9HCS2
   prot_pool => prot_Q9HCS2  (cytosol)

26311. usage_prot_Q6NUI2
   prot_pool => prot_Q6NUI2  (cytosol)

26312. usage_prot_Q495N2
   prot_pool => prot_Q495N2  (cytosol)

26313. usage_prot_Q495M3
   prot_pool => prot_Q495M3  (cytosol)

26314. usage_prot_Q8N118
   prot_pool => prot_Q8N118  (cytosol)

26315. usage_prot_P98187
   prot_pool => prot_P98187  (cytosol)

26316. usage_prot_Q08477
   prot_pool => prot_Q08477  (cytosol)

26317. usage_prot_P62256
   prot_pool => prot_P62256  (cytosol)

26318. usage_prot_O00408
   prot_pool => prot_O00408  (cytosol)

26319. usage_prot_O43820
   prot_pool => prot_O43820  (cytosol)

26320. usage_prot_Q8IUH5
   prot_pool => prot_Q8IUH5  (cytosol)

26321. usage_prot_P54315
   prot_pool => prot_P54315  (cytosol)

26322. usage_prot_Q86Y79
   prot_pool => prot_Q86Y79  (cytosol)

26323. usage_prot_Q02928
   prot_pool => prot_Q02928  (cytosol)

26324. usage_prot_P51178
   prot_pool => prot_P51178  (cytosol)

26325. usage_prot_O75356
   prot_pool => prot_O75356  (cytosol)

26326. usage_prot_Q04828
   prot_pool => prot_Q04828  (cytosol)

26327. usage_prot_Q02742
   prot_pool => prot_Q02742  (cytosol)

26328. usage_prot_Q9NRC8
   prot_pool => prot_Q9NRC8  (cytosol)

26329. usage_prot_Q93009
   prot_pool => prot_Q93009  (cytosol)

26330. usage_prot_Q6VVB1
   prot_pool => prot_Q6VVB1  (cytosol)

26331. usage_prot_Q6PKH6
   prot_pool => prot_Q6PKH6  (cytosol)

26332. usage_prot_Q6Y288
   prot_pool => prot_Q6Y288  (cytosol)

26333. usage_prot_Q16572
   prot_pool => prot_Q16572  (cytosol)

26334. usage_prot_P0DTE8
   prot_pool => prot_P0DTE8  (cytosol)

26335. usage_prot_P07327
   prot_pool => prot_P07327  (cytosol)

26336. usage_prot_Q8WVZ7
   prot_pool => prot_Q8WVZ7  (cytosol)

26337. usage_prot_Q3MJ16
   prot_pool => prot_Q3MJ16  (cytosol)

26338. usage_prot_Q6ZT21
   prot_pool => prot_Q6ZT21  (cytosol)

26339. usage_prot_P14555
   prot_pool => prot_P14555  (cytosol)

26340. usage_prot_A2RU49
   prot_pool => prot_A2RU49  (cytosol)

26341. usage_prot_Q99624
   prot_pool => prot_Q99624  (cytosol)

26342. usage_prot_Q71RS6
   prot_pool => prot_Q71RS6  (cytosol)

26343. usage_prot_Q9NR71
   prot_pool => prot_Q9NR71  (cytosol)

26344. usage_prot_Q12882
   prot_pool => prot_Q12882  (cytosol)

26345. usage_prot_Q6ZQW0
   prot_pool => prot_Q6ZQW0  (cytosol)

26346. usage_prot_Q9BY07
   prot_pool => prot_Q9BY07  (cytosol)

26347. usage_prot_P10746
   prot_pool => prot_P10746  (cytosol)

26348. usage_prot_Q9Y397
   prot_pool => prot_Q9Y397  (cytosol)

26349. usage_prot_Q9NZK7
   prot_pool => prot_Q9NZK7  (cytosol)

26350. usage_prot_Q9H8X9
   prot_pool => prot_Q9H8X9  (cytosol)

26351. usage_prot_Q5MY95
   prot_pool => prot_Q5MY95  (cytosol)

26352. usage_prot_Q5VWC8
   prot_pool => prot_Q5VWC8  (cytosol)

26353. usage_prot_O00483
   prot_pool => prot_O00483  (cytosol)

26354. usage_prot_P21397
   prot_pool => prot_P21397  (cytosol)

26355. usage_prot_P49789
   prot_pool => prot_P49789  (cytosol)

26356. usage_prot_P01011
   prot_pool => prot_P01011  (cytosol)

26357. usage_prot_P42330
   prot_pool => prot_P42330  (cytosol)

26358. usage_prot_P45954
   prot_pool => prot_P45954  (cytosol)

26359. usage_prot_P14091
   prot_pool => prot_P14091  (cytosol)

26360. usage_prot_P62937
   prot_pool => prot_P62937  (cytosol)

26361. usage_prot_O14983
   prot_pool => prot_O14983  (cytosol)

26362. usage_prot_P41252
   prot_pool => prot_P41252  (cytosol)

26363. usage_prot_P40394
   prot_pool => prot_P40394  (cytosol)

26364. usage_prot_Q96G61
   prot_pool => prot_Q96G61  (cytosol)

26365. usage_prot_P22083
   prot_pool => prot_P22083  (cytosol)

26366. usage_prot_Q8N1Q8
   prot_pool => prot_Q8N1Q8  (cytosol)

26367. usage_prot_P46597
   prot_pool => prot_P46597  (cytosol)

26368. usage_prot_Q8IUQ4
   prot_pool => prot_Q8IUQ4  (cytosol)

26369. usage_prot_Q14410
   prot_pool => prot_Q14410  (cytosol)

26370. usage_prot_P50225
   prot_pool => prot_P50225  (cytosol)

26371. usage_prot_Q9H3S4
   prot_pool => prot_Q9H3S4  (cytosol)

26372. usage_prot_P48067
   prot_pool => prot_P48067  (cytosol)

26373. usage_prot_P49641
   prot_pool => prot_P49641  (cytosol)

26374. usage_prot_P00325
   prot_pool => prot_P00325  (cytosol)

26375. usage_prot_P54855
   prot_pool => prot_P54855  (cytosol)

26376. usage_prot_P17900
   prot_pool => prot_P17900  (cytosol)

26377. usage_prot_P00813
   prot_pool => prot_P00813  (cytosol)

26378. usage_prot_Q9ULF5
   prot_pool => prot_Q9ULF5  (cytosol)

26379. usage_prot_Q495W5
   prot_pool => prot_Q495W5  (cytosol)

26380. usage_prot_Q96RP7
   prot_pool => prot_Q96RP7  (cytosol)

26381. usage_prot_Q8N8R3
   prot_pool => prot_Q8N8R3  (cytosol)

26382. usage_prot_Q75T13
   prot_pool => prot_Q75T13  (cytosol)

26383. usage_prot_Q9ULC5
   prot_pool => prot_Q9ULC5  (cytosol)

26384. usage_prot_P50226
   prot_pool => prot_P50226  (cytosol)

26385. usage_prot_Q9H015
   prot_pool => prot_Q9H015  (cytosol)

26386. usage_prot_Q9Y227
   prot_pool => prot_Q9Y227  (cytosol)

26387. usage_prot_P01009
   prot_pool => prot_P01009  (cytosol)

26388. usage_prot_P20231
   prot_pool => prot_P20231  (cytosol)

26389. usage_prot_Q8N6M3
   prot_pool => prot_Q8N6M3  (cytosol)

26390. usage_prot_Q9UPN9
   prot_pool => prot_Q9UPN9  (cytosol)

26391. usage_prot_Q3KQV9
   prot_pool => prot_Q3KQV9  (cytosol)

26392. usage_prot_O76082
   prot_pool => prot_O76082  (cytosol)

26393. usage_prot_P55073
   prot_pool => prot_P55073  (cytosol)

26394. usage_prot_P20813
   prot_pool => prot_P20813  (cytosol)

26395. usage_prot_Q9UHJ6
   prot_pool => prot_Q9UHJ6  (cytosol)

26396. usage_prot_P24903
   prot_pool => prot_P24903  (cytosol)

26397. usage_prot_Q9Y2Q3
   prot_pool => prot_Q9Y2Q3  (cytosol)

26398. usage_prot_Q9HAS3
   prot_pool => prot_Q9HAS3  (cytosol)

26399. usage_prot_Q96AX9
   prot_pool => prot_Q96AX9  (cytosol)

26400. usage_prot_O95427
   prot_pool => prot_O95427  (cytosol)

26401. usage_prot_Q9NS56
   prot_pool => prot_Q9NS56  (cytosol)

26402. usage_prot_Q9BYV7
   prot_pool => prot_Q9BYV7  (cytosol)

26403. usage_prot_O75354
   prot_pool => prot_O75354  (cytosol)

26404. usage_prot_P22413
   prot_pool => prot_P22413  (cytosol)

26405. usage_prot_Q8WVX9
   prot_pool => prot_Q8WVX9  (cytosol)

26406. usage_prot_Q96AT9
   prot_pool => prot_Q96AT9  (cytosol)

26407. usage_prot_P07602
   prot_pool => prot_P07602  (cytosol)

26408. usage_prot_Q86VQ6
   prot_pool => prot_Q86VQ6  (cytosol)

26409. usage_prot_Q9Y2E8
   prot_pool => prot_Q9Y2E8  (cytosol)

26410. usage_prot_Q16696
   prot_pool => prot_Q16696  (cytosol)

26411. usage_prot_O43292
   prot_pool => prot_O43292  (cytosol)

26412. usage_prot_O75795
   prot_pool => prot_O75795  (cytosol)

26413. usage_prot_Q96S37
   prot_pool => prot_Q96S37  (cytosol)

26414. usage_prot_P11766
   prot_pool => prot_P11766  (cytosol)

26415. usage_prot_Q4U2R8
   prot_pool => prot_Q4U2R8  (cytosol)

26416. usage_prot_P16885
   prot_pool => prot_P16885  (cytosol)

26417. usage_prot_Q9UQ16
   prot_pool => prot_Q9UQ16  (cytosol)

26418. usage_prot_Q9NXB9
   prot_pool => prot_Q9NXB9  (cytosol)

26419. usage_prot_Q9NX47
   prot_pool => prot_Q9NX47  (cytosol)

26420. usage_prot_O60218
   prot_pool => prot_O60218  (cytosol)

26421. usage_prot_O75897
   prot_pool => prot_O75897  (cytosol)

26422. usage_prot_P20853
   prot_pool => prot_P20853  (cytosol)

26423. usage_prot_P08319
   prot_pool => prot_P08319  (cytosol)

26424. usage_prot_Q70JA7
   prot_pool => prot_Q70JA7  (cytosol)

26425. usage_prot_Q6NVY1
   prot_pool => prot_Q6NVY1  (cytosol)

26426. usage_prot_O60476
   prot_pool => prot_O60476  (cytosol)

26427. usage_prot_Q8NBQ5
   prot_pool => prot_Q8NBQ5  (cytosol)

26428. usage_prot_O00338
   prot_pool => prot_O00338  (cytosol)

26429. usage_prot_Q9NWZ5
   prot_pool => prot_Q9NWZ5  (cytosol)

26430. usage_prot_Q12797
   prot_pool => prot_Q12797  (cytosol)

26431. usage_prot_O00308
   prot_pool => prot_O00308  (cytosol)

26432. usage_prot_Q06210
   prot_pool => prot_Q06210  (cytosol)

26433. usage_prot_O60502
   prot_pool => prot_O60502  (cytosol)

26434. usage_prot_Q16881
   prot_pool => prot_Q16881  (cytosol)

26435. usage_prot_Q6ZMB0
   prot_pool => prot_Q6ZMB0  (cytosol)

26436. usage_prot_Q8N130
   prot_pool => prot_Q8N130  (cytosol)

26437. usage_prot_P17516
   prot_pool => prot_P17516  (cytosol)

26438. usage_prot_P17735
   prot_pool => prot_P17735  (cytosol)

26439. usage_prot_P0DP23
   prot_pool => prot_P0DP23  (cytosol)

26440. usage_prot_O95340
   prot_pool => prot_O95340  (cytosol)

26441. usage_prot_P78363
   prot_pool => prot_P78363  (cytosol)

26442. usage_prot_P03923
   prot_pool => prot_P03923  (cytosol)

26443. usage_prot_P59796
   prot_pool => prot_P59796  (cytosol)

26444. usage_prot_P00403
   prot_pool => prot_P00403  (cytosol)

26445. usage_prot_O75521
   prot_pool => prot_O75521  (cytosol)

26446. usage_prot_P00156
   prot_pool => prot_P00156  (cytosol)

26447. usage_prot_Q9HCE7
   prot_pool => prot_Q9HCE7  (cytosol)

26448. usage_prot_P53794
   prot_pool => prot_P53794  (cytosol)

26449. usage_prot_Q9BYC2
   prot_pool => prot_Q9BYC2  (cytosol)

26450. usage_prot_Q8IYK4
   prot_pool => prot_Q8IYK4  (cytosol)

26451. usage_prot_P03891
   prot_pool => prot_P03891  (cytosol)

26452. usage_prot_P03915
   prot_pool => prot_P03915  (cytosol)

26453. usage_prot_P00395
   prot_pool => prot_P00395  (cytosol)

26454. usage_prot_P00491
   prot_pool => prot_P00491  (cytosol)

26455. usage_prot_P32189
   prot_pool => prot_P32189  (cytosol)

26456. usage_prot_Q9Y2H2
   prot_pool => prot_Q9Y2H2  (cytosol)

26457. usage_prot_Q9Y385
   prot_pool => prot_Q9Y385  (cytosol)

26458. usage_prot_P03897
   prot_pool => prot_P03897  (cytosol)

26459. usage_prot_P23141
   prot_pool => prot_P23141  (cytosol)

26460. usage_prot_Q8WXK4
   prot_pool => prot_Q8WXK4  (cytosol)

26461. usage_prot_P03905
   prot_pool => prot_P03905  (cytosol)

26462. usage_prot_P03886
   prot_pool => prot_P03886  (cytosol)

26463. usage_prot_P00846
   prot_pool => prot_P00846  (cytosol)

26464. usage_prot_Q86Y13
   prot_pool => prot_Q86Y13  (cytosol)

26465. usage_prot_P07741
   prot_pool => prot_P07741  (cytosol)

26466. usage_prot_P00414
   prot_pool => prot_P00414  (cytosol)

26467. usage_prot_P17050
   prot_pool => prot_P17050  (cytosol)

26468. usage_prot_P21980
   prot_pool => prot_P21980  (cytosol)

26469. usage_prot_O43164
   prot_pool => prot_O43164  (cytosol)

26470. usage_prot_Q86VZ5
   prot_pool => prot_Q86VZ5  (cytosol)

26471. usage_prot_Q99489
   prot_pool => prot_Q99489  (cytosol)

26472. usage_prot_Q5VZY2
   prot_pool => prot_Q5VZY2  (cytosol)

26473. usage_prot_Q17RR3
   prot_pool => prot_Q17RR3  (cytosol)

26474. usage_prot_P14060
   prot_pool => prot_P14060  (cytosol)

26475. usage_prot_P26439
   prot_pool => prot_P26439  (cytosol)

26476. usage_prot_Q5SZD4
   prot_pool => prot_Q5SZD4  (cytosol)

26477. usage_prot_Q7Z4J2
   prot_pool => prot_Q7Z4J2  (cytosol)

26478. usage_prot_P32019
   prot_pool => prot_P32019  (cytosol)

26479. usage_prot_Q8WWR8
   prot_pool => prot_Q8WWR8  (cytosol)

26480. usage_prot_Q9NUE0
   prot_pool => prot_Q9NUE0  (cytosol)

26481. usage_prot_Q58HT5
   prot_pool => prot_Q58HT5  (cytosol)

26482. usage_prot_Q06587
   prot_pool => prot_Q06587  (cytosol)

26483. usage_prot_Q92506
   prot_pool => prot_Q92506  (cytosol)

26484. usage_prot_Q99942
   prot_pool => prot_Q99942  (cytosol)

26485. usage_prot_Q99943
   prot_pool => prot_Q99943  (cytosol)

26486. usage_prot_O14521
   prot_pool => prot_O14521  (cytosol)

26487. usage_prot_Q96KQ7
   prot_pool => prot_Q96KQ7  (cytosol)

26488. usage_prot_Q99519
   prot_pool => prot_Q99519  (cytosol)

26489. usage_prot_P26640
   prot_pool => prot_P26640  (cytosol)

26490. usage_prot_Q969S0
   prot_pool => prot_Q969S0  (cytosol)

26491. usage_prot_Q13946
   prot_pool => prot_Q13946  (cytosol)

26492. usage_prot_Q9NPB1
   prot_pool => prot_Q9NPB1  (cytosol)

26493. usage_prot_Q92523
   prot_pool => prot_Q92523  (cytosol)

26494. usage_prot_Q3I5F7
   prot_pool => prot_Q3I5F7  (cytosol)

26495. usage_prot_Q5HYJ1
   prot_pool => prot_Q5HYJ1  (cytosol)

26496. usage_prot_Q8IY26
   prot_pool => prot_Q8IY26  (cytosol)

26497. usage_prot_Q6PRD7
   prot_pool => prot_Q6PRD7  (cytosol)

26498. usage_prot_P0C7U3
   prot_pool => prot_P0C7U3  (cytosol)

26499. usage_prot_O60312
   prot_pool => prot_O60312  (cytosol)

26500. usage_prot_Q6Y1H2
   prot_pool => prot_Q6Y1H2  (cytosol)

26501. usage_prot_P22352
   prot_pool => prot_P22352  (cytosol)

26502. usage_prot_Q92813
   prot_pool => prot_Q92813  (cytosol)

26503. usage_prot_P49895
   prot_pool => prot_P49895  (cytosol)

26504. usage_prot_Q9NTJ5
   prot_pool => prot_Q9NTJ5  (cytosol)

26505. usage_prot_P03901
   prot_pool => prot_P03901  (cytosol)

26506. usage_prot_Q8NBE8
   prot_pool => prot_Q8NBE8  (cytosol)

26507. usage_prot_Q16873
   prot_pool => prot_Q16873  (cytosol)

26508. usage_prot_Q9BXR0
   prot_pool => prot_Q9BXR0  (cytosol)

26509. usage_prot_P28161
   prot_pool => prot_P28161  (cytosol)

26510. usage_prot_P04180
   prot_pool => prot_P04180  (cytosol)

26511. usage_prot_P06865
   prot_pool => prot_P06865  (cytosol)

26512. usage_prot_O75489
   prot_pool => prot_O75489  (cytosol)

26513. usage_prot_P0DMN0
   prot_pool => prot_P0DMN0  (cytosol)

26514. usage_prot_Q9NSU2
   prot_pool => prot_Q9NSU2  (cytosol)

26515. usage_prot_O95865
   prot_pool => prot_O95865  (cytosol)

26516. usage_prot_O75310
   prot_pool => prot_O75310  (cytosol)

26517. usage_prot_O95670
   prot_pool => prot_O95670  (cytosol)

26518. usage_prot_Q86V88
   prot_pool => prot_Q86V88  (cytosol)

26519. usage_prot_P07902
   prot_pool => prot_P07902  (cytosol)

26520. usage_prot_Q8TET4
   prot_pool => prot_Q8TET4  (cytosol)

26521. usage_prot_Q92685
   prot_pool => prot_Q92685  (cytosol)

26522. usage_prot_A8MQ27
   prot_pool => prot_A8MQ27  (cytosol)

26523. usage_prot_Q9HBK9
   prot_pool => prot_Q9HBK9  (cytosol)

26524. usage_prot_Q9Y365
   prot_pool => prot_Q9Y365  (cytosol)

26525. usage_prot_P0C7M7
   prot_pool => prot_P0C7M7  (cytosol)

26526. usage_prot_A1L167
   prot_pool => prot_A1L167  (cytosol)

26527. usage_prot_Q6IPT4
   prot_pool => prot_Q6IPT4  (cytosol)

26528. usage_prot_Q9NRJ5
   prot_pool => prot_Q9NRJ5  (cytosol)

26529. usage_prot_Q9Y5Q0
   prot_pool => prot_Q9Y5Q0  (cytosol)

26530. usage_prot_Q9UMR5
   prot_pool => prot_Q9UMR5  (cytosol)

26531. usage_prot_Q6R6M4
   prot_pool => prot_Q6R6M4  (cytosol)

26532. usage_prot_P12532
   prot_pool => prot_P12532  (cytosol)

26533. usage_prot_P27544
   prot_pool => prot_P27544  (cytosol)

26534. usage_prot_O75715
   prot_pool => prot_O75715  (cytosol)

26535. usage_prot_Q9BXS9
   prot_pool => prot_Q9BXS9  (cytosol)

26536. usage_prot_Q8N0Y7
   prot_pool => prot_Q8N0Y7  (cytosol)

26537. usage_prot_A8MUK1
   prot_pool => prot_A8MUK1  (cytosol)

26538. usage_prot_C9JRZ8
   prot_pool => prot_C9JRZ8  (cytosol)

26539. usage_prot_P03928
   prot_pool => prot_P03928  (cytosol)

26540. usage_prot_P00374
   prot_pool => prot_P00374  (cytosol)

26541. usage_prot_Q5SSQ6
   prot_pool => prot_Q5SSQ6  (cytosol)

26542. usage_prot_Q0WX57
   prot_pool => prot_Q0WX57  (cytosol)

26543. usage_prot_Q14409
   prot_pool => prot_Q14409  (cytosol)

26544. usage_prot_P21108
   prot_pool => prot_P21108  (cytosol)

26545. usage_prot_P08686
   prot_pool => prot_P08686  (cytosol)

26546. usage_prot_P07203
   prot_pool => prot_P07203  (cytosol)

26547. usage_prot_P02655
   prot_pool => prot_P02655  (cytosol)

26548. usage_prot_Q2QD12
   prot_pool => prot_Q2QD12  (cytosol)

26549. usage_prot_O96024
   prot_pool => prot_O96024  (cytosol)

26550. usage_prot_P0DN37
   prot_pool => prot_P0DN37  (cytosol)

26551. usage_prot_Q6UX72
   prot_pool => prot_Q6UX72  (cytosol)

26552. usage_prot_P0DUB6
   prot_pool => prot_P0DUB6  (cytosol)

26553. usage_prot_P0DKB6
   prot_pool => prot_P0DKB6  (cytosol)

26554. usage_prot_O00237
   prot_pool => prot_O00237  (cytosol)

26555. usage_prot_P15531
   prot_pool => prot_P15531  (cytosol)

26556. usage_prot_P30566
   prot_pool => prot_P30566  (cytosol)

26557. usage_prot_P19961
   prot_pool => prot_P19961  (cytosol)

26558. usage_prot_Q709F0
   prot_pool => prot_Q709F0  (cytosol)

26559. usage_prot_Q9H2H8
   prot_pool => prot_Q9H2H8  (cytosol)

26560. usage_prot_Q9HBH5
   prot_pool => prot_Q9HBH5  (cytosol)

26561. usage_prot_Q0VAA5
   prot_pool => prot_Q0VAA5  (cytosol)

26562. usage_prot_P14174
   prot_pool => prot_P14174  (cytosol)

26563. usage_prot_O60656
   prot_pool => prot_O60656  (cytosol)

26564. usage_prot_P83881
   prot_pool => prot_P83881  (cytosol)

26565. usage_prot_Q96GD0
   prot_pool => prot_Q96GD0  (cytosol)

26566. usage_prot_Q99944
   prot_pool => prot_Q99944  (cytosol)

26567. usage_prot_P56134
   prot_pool => prot_P56134  (cytosol)

26568. usage_prot_P22309
   prot_pool => prot_P22309  (cytosol)

26569. usage_prot_O95050
   prot_pool => prot_O95050  (cytosol)

26570. usage_prot_P48047
   prot_pool => prot_P48047  (cytosol)

26571. usage_prot_Q9UG56
   prot_pool => prot_Q9UG56  (cytosol)

26572. usage_prot_Q86XE5
   prot_pool => prot_Q86XE5  (cytosol)

26573. usage_prot_P42356
   prot_pool => prot_P42356  (cytosol)

26574. usage_prot_Q9UHK6
   prot_pool => prot_Q9UHK6  (cytosol)

26575. usage_prot_Q9HAW9
   prot_pool => prot_Q9HAW9  (cytosol)

26576. usage_prot_Q9HAW8
   prot_pool => prot_Q9HAW8  (cytosol)

26577. usage_prot_Q9NUI1
   prot_pool => prot_Q9NUI1  (cytosol)

26578. usage_prot_O60516
   prot_pool => prot_O60516  (cytosol)

26579. usage_prot_Q93015
   prot_pool => prot_Q93015  (cytosol)

26580. usage_prot_P04746
   prot_pool => prot_P04746  (cytosol)

26581. usage_prot_P22392
   prot_pool => prot_P22392  (cytosol)

26582. usage_prot_P0C869
   prot_pool => prot_P0C869  (cytosol)

26583. usage_prot_P08263
   prot_pool => prot_P08263  (cytosol)

26584. usage_prot_Q03154
   prot_pool => prot_Q03154  (cytosol)

26585. usage_prot_P39656
   prot_pool => prot_P39656  (cytosol)

26586. usage_prot_P09210
   prot_pool => prot_P09210  (cytosol)

26587. usage_prot_Q9HAW7
   prot_pool => prot_Q9HAW7  (cytosol)

26588. usage_prot_P22310
   prot_pool => prot_P22310  (cytosol)

26589. usage_prot_Q96GP6
   prot_pool => prot_Q96GP6  (cytosol)

26590. usage_prot_Q96GW9
   prot_pool => prot_Q96GW9  (cytosol)

26591. usage_prot_Q70EK9
   prot_pool => prot_Q70EK9  (cytosol)

26592. usage_prot_P12694
   prot_pool => prot_P12694  (cytosol)

26593. usage_prot_P00326
   prot_pool => prot_P00326  (cytosol)

26594. usage_prot_D6RA61
   prot_pool => prot_D6RA61  (cytosol)

26595. usage_prot_Q7Z4Y8
   prot_pool => prot_Q7Z4Y8  (cytosol)

26596. usage_prot_Q8IZT8
   prot_pool => prot_Q8IZT8  (cytosol)

26597. usage_prot_Q9H227
   prot_pool => prot_Q9H227  (cytosol)

26598. usage_prot_Q96A05
   prot_pool => prot_Q96A05  (cytosol)

26599. usage_prot_Q9UF12
   prot_pool => prot_Q9UF12  (cytosol)

26600. usage_prot_C9J202
   prot_pool => prot_C9J202  (cytosol)

26601. usage_prot_Q2TAA5
   prot_pool => prot_Q2TAA5  (cytosol)

26602. usage_prot_O14772
   prot_pool => prot_O14772  (cytosol)

26603. usage_prot_Q3MUY2
   prot_pool => prot_Q3MUY2  (cytosol)

26604. usage_prot_P11509
   prot_pool => prot_P11509  (cytosol)

26605. usage_prot_P43234
   prot_pool => prot_P43234  (cytosol)

26606. usage_prot_P08397
   prot_pool => prot_P08397  (cytosol)

26607. usage_prot_Q9UHN1
   prot_pool => prot_Q9UHN1  (cytosol)

26608. usage_prot_Q8N695
   prot_pool => prot_Q8N695  (cytosol)

26609. usage_prot_O43451
   prot_pool => prot_O43451  (cytosol)

26610. usage_prot_P49356
   prot_pool => prot_P49356  (cytosol)

26611. usage_prot_Q8N4A0
   prot_pool => prot_Q8N4A0  (cytosol)

26612. usage_prot_Q9HBH1
   prot_pool => prot_Q9HBH1  (cytosol)

26613. usage_prot_Q9BU02
   prot_pool => prot_Q9BU02  (cytosol)

26614. usage_prot_P0DMM9
   prot_pool => prot_P0DMM9  (cytosol)

26615. usage_prot_Q9Y536
   prot_pool => prot_Q9Y536  (cytosol)

26616. usage_prot_A0A0B4J2A2
   prot_pool => prot_A0A0B4J2A2  (cytosol)

26617. usage_prot_P10745
   prot_pool => prot_P10745  (cytosol)

26618. usage_prot_Q9Y4L5
   prot_pool => prot_Q9Y4L5  (cytosol)

26619. usage_prot_P54317
   prot_pool => prot_P54317  (cytosol)

26620. usage_prot_O95182
   prot_pool => prot_O95182  (cytosol)

26621. usage_prot_Q9UN76
   prot_pool => prot_Q9UN76  (cytosol)

26622. usage_prot_A0A075B759
   prot_pool => prot_A0A075B759  (cytosol)

26623. usage_prot_O95989
   prot_pool => prot_O95989  (cytosol)

26624. usage_prot_Q9UMN6
   prot_pool => prot_Q9UMN6  (cytosol)

26625. usage_prot_A6NNY8
   prot_pool => prot_A6NNY8  (cytosol)

26626. usage_prot_Q16594
   prot_pool => prot_Q16594  (cytosol)

26627. usage_prot_B5MD39
   prot_pool => prot_B5MD39  (cytosol)

26628. usage_prot_Q5KSL6
   prot_pool => prot_Q5KSL6  (cytosol)

26629. usage_prot_Q96T88
   prot_pool => prot_Q96T88  (cytosol)

26630. usage_prot_P78356
   prot_pool => prot_P78356  (cytosol)

26631. usage_prot_Q6TGC4
   prot_pool => prot_Q6TGC4  (cytosol)

26632. usage_prot_Q7Z7B1
   prot_pool => prot_Q7Z7B1  (cytosol)

26633. usage_prot_Q8IV16
   prot_pool => prot_Q8IV16  (cytosol)

26634. usage_prot_P31213
   prot_pool => prot_P31213  (cytosol)

26635. usage_prot_Q13085
   prot_pool => prot_Q13085  (cytosol)

26636. usage_prot_O43826
   prot_pool => prot_O43826  (cytosol)

26637. usage_prot_P35503
   prot_pool => prot_P35503  (cytosol)

26638. usage_prot_P35504
   prot_pool => prot_P35504  (cytosol)